BiGGr 562_61465: Inorganic Ion Transport and Metabolism
Organism: Escherichia coli (genome 562.61465)
68 reactions and 66 genes.
The model file names no subsystems; reactions are grouped by the subsystem or pathway that their identifiers have in BiGG, VMH, KEGG or MetaCyc, so a group may be only a fragment of its pathway.

- ATP(4-) [cytosol] + H2O [cytosol] + sulfate [periplasm] => ADP(3-) [cytosol] + hydron [cytosol] + phosphate [cytosol] + sulfate [cytosol]. sulfate transport via ABC system (periplasm) (EC 3.6.3.25), encoded by (HJDMNIBI_03125 and HJDMNIBI_03126 and HJDMNIBI_03124 and HJDMNIBI_03127) or (HJDMNIBI_01227 and HJDMNIBI_01228 and HJDMNIBI_01226) or (HJDMNIBI_03124 and HJDMNIBI_03125 and HJDMNIBI_03126 and HJDMNIBI_00036).
- hydron [periplasm] + nitrite [periplasm] <=> hydron [cytosol] + nitrite [cytosol]. nitrite transport in via proton symport, reversible (periplasm), encoded by HJDMNIBI_01879 or HJDMNIBI_04088.
- 2 chloride [periplasm] + hydron [cytosol] => 2 chloride [cytosol] + hydron [periplasm]. chloride transport out via proton antiport (2:1) (periplasm), encoded by HJDMNIBI_00649.
- hydron [periplasm] + potassium(1+) [periplasm] => hydron [cytosol] + potassium(1+) [cytosol]. potassium transport in via proton symport (periplasm), encoded by (HJDMNIBI_04580 and HJDMNIBI_01951 and HJDMNIBI_04009) or HJDMNIBI_01904 or (HJDMNIBI_01951 and HJDMNIBI_01779 and HJDMNIBI_04009) or HJDMNIBI_04484.
- 4 glutathionate(1-) + 2 hydron + selenite(2-) => selenodiglutathione(2-) + glutathione disulfide(2-) + 3 H2O in the cytosol. selenate glutathione reductase, no gene assigned.
- selenodiglutathione(2-) + hydron + NADPH(4-) => glutathioselenol(1-) + glutathionate(1-) + NADP(3-) in the cytosol. selenate glutathione reductase II, no gene assigned.
- glutathioselenol(1-) + NADPH(4-) => glutathionate(1-) + NADP(3-) + selanide in the cytosol. selenate glutathione reductase III, no gene assigned.
- arsenate(3-) + 2 glutathionate(1-) => arsenite(3-) + glutathione disulfide(2-) + H2O in the cytosol. arsenate reductase (EC 1.20.4.1), encoded by HJDMNIBI_03192.
- 2 hydron [cytosol] + magnesium(2+) [periplasm] <=> 2 hydron [periplasm] + magnesium(2+) [cytosol]. magnesium (Mg+2) transport in/out via proton antiport (periplasm), no gene assigned.
- aerobactinate(3-) [cytosol] + hydron [periplasm] => aerobactinate(3-) [periplasm] + hydron [cytosol]. aerobactin secretion (to periplasm), no gene assigned.
- enterobactin [periplasm] + hydron [periplasm] => enterobactin [extracellular space] + hydron [cytosol]. enterochelin transport (secretion periplasm), encoded by HJDMNIBI_03768.
- 4 iron(2+) + 4 hydron + dioxygen => 4 iron(3+) + 2 H2O in the periplasm. ferroxidase (EC 1.16.3.1), encoded by HJDMNIBI_00621 or HJDMNIBI_04056.
- ATP(4-) [cytosol] + iron(3+) [periplasm] + H2O [cytosol] => ADP(3-) [cytosol] + iron(3+) [cytosol] + hydron [cytosol] + phosphate [cytosol]. iron (III) transport via ABC system (periplasm to cytoplasm) (EC 3.6.3.30), no gene assigned.
- cadmium(2+) [cytosol] + hydron [periplasm] => cadmium(2+) [periplasm] + hydron [cytosol]. cadmium (Cd+2) transport out via proton antiport (periplasm), encoded by HJDMNIBI_00033 or HJDMNIBI_01215.
- cadmium(2+) [periplasm] => cadmium(2+) [cytosol]. cadmium (+2) transport in via permease (no H+), encoded by HJDMNIBI_03772.
- ATP(4-) [cytosol] + cadmium(2+) [cytosol] + H2O [cytosol] => ADP(3-) [cytosol] + cadmium(2+) [periplasm] + hydron [cytosol] + phosphate [cytosol]. Cadmium (Cd+2) ABC transporter (periplasm) (EC 3.6.3.3, 3.6.3.46), encoded by HJDMNIBI_04186.
- iron(2+) [periplasm] + hydron [periplasm] => iron(2+) [cytosol] + hydron [cytosol]. iron (II) transport in via proton symport (periplasm), encoded by HJDMNIBI_03092.
- iron(2+) [cytosol] + hydron [periplasm] => iron(2+) [periplasm] + hydron [cytosol]. iron (Fe+2) transport out via proton antiport (periplasm), encoded by HJDMNIBI_00033.
- ATP(4-) [cytosol] + iron(2+) [periplasm] + H2O [cytosol] => ADP(3-) [cytosol] + iron(2+) [cytosol] + hydron [cytosol] + phosphate [cytosol]. iron (II) transport via ABC system (periplasm), encoded by HJDMNIBI_04129.
- iron(2+) [periplasm] => iron(2+) [cytosol]. iron (+2) transport in via permease (no H+), encoded by HJDMNIBI_03772.
- 3 hydron [periplasm] + 2 sodium(1+) [cytosol] => 3 hydron [cytosol] + 2 sodium(1+) [periplasm]. sodium proton antiporter (H:NA is 1.5) (periplasm), encoded by HJDMNIBI_01835.
- calcium(2+) [cytosol] + sodium(1+) [periplasm] <=> calcium(2+) [periplasm] + sodium(1+) [cytosol]. calcium / sodium antiporter (1:1), encoded by HJDMNIBI_03924.
- 2 hydron [periplasm] + sodium(1+) [cytosol] => 2 hydron [cytosol] + sodium(1+) [periplasm]. sodium proton antiporter (H:NA is 2) (periplasm), encoded by HJDMNIBI_00521.
- hydron [periplasm] + sodium(1+) [cytosol] => hydron [cytosol] + sodium(1+) [periplasm]. sodium transport out via proton antiport (cytoplasm to periplasm), encoded by HJDMNIBI_01375 or HJDMNIBI_01871.
- hydron [periplasm] + zinc(2+) [cytosol] => hydron [cytosol] + zinc(2+) [periplasm]. zinc (Zn+2) transport out via proton antiport (periplasm), encoded by HJDMNIBI_00033 or HJDMNIBI_01215.
- ATP(4-) [cytosol] + H2O [cytosol] + zinc(2+) [periplasm] => ADP(3-) [cytosol] + hydron [cytosol] + phosphate [cytosol] + zinc(2+) [cytosol]. zinc (Zn+2) transport via ABC system (periplasm) (EC 3.6.3.5), encoded by HJDMNIBI_02538 and HJDMNIBI_02537 and HJDMNIBI_02536.
- ATP(4-) [cytosol] + H2O [cytosol] + zinc(2+) [cytosol] => ADP(3-) [cytosol] + hydron [cytosol] + phosphate [cytosol] + zinc(2+) [periplasm]. Zinc (Zn+2) ABC transporter, efflux (periplasm) (EC 3.6.3.5), encoded by HJDMNIBI_04186.
- zinc(2+) [periplasm] => zinc(2+) [cytosol]. zinc transport in via permease (no H+), encoded by HJDMNIBI_03772.
- hydron [periplasm] + potassium(1+) [cytosol] => hydron [cytosol] + potassium(1+) [periplasm]. potassium transport out via proton antiport (periplasm), encoded by HJDMNIBI_04071 or HJDMNIBI_00549 or HJDMNIBI_01871 or HJDMNIBI_01375.
- ATP(4-) [cytosol] + H2O [cytosol] + potassium(1+) [periplasm] => ADP(3-) [cytosol] + hydron [cytosol] + potassium(1+) [cytosol] + phosphate [cytosol]. Potassium ABC transporter (periplasm) (EC 3.6.3.10, 3.6.3.12), encoded by HJDMNIBI_01164 and HJDMNIBI_01163 and HJDMNIBI_01162.
- hydron [periplasm] + mercury(2+) [cytosol] => hydron [cytosol] + mercury(2+) [periplasm]. mercury (Hg+2) transport out via proton antiport (periplasm), encoded by HJDMNIBI_00033.
- hydron [periplasm] + sulfate [periplasm] => hydron [cytosol] + sulfate [cytosol]. sulfate transport in via proton symport (periplasm to cytoplasm), encoded by HJDMNIBI_03115.
- 4 copper(1+) + 4 hydron + dioxygen => 4 copper(2+) + 2 H2O in the periplasm. Cuprous Oxidase (Cu+1) (EC 1.16.3), encoded by HJDMNIBI_00621.
- copper(2+) [periplasm] => copper(2+) [cytosol]. copper transport in via permease (no H+), encoded by HJDMNIBI_03772.
- ATP(4-) [cytosol] + copper(2+) [cytosol] + H2O [cytosol] => ADP(3-) [cytosol] + copper(2+) [periplasm] + hydron [cytosol] + phosphate [cytosol]. Copper (Cu+2) ABC transporter (periplasm) (EC 3.6.3, 3.6.3.4), encoded by HJDMNIBI_04186.
- cobalt(2+) [cytosol] + hydron [periplasm] => cobalt(2+) [periplasm] + hydron [cytosol]. cobalt (Co+2) transport out via proton antiport (periplasm), encoded by HJDMNIBI_01215 or HJDMNIBI_00033.
- cobalt(2+) [periplasm] => cobalt(2+) [cytosol]. cobalt transport in via permease (no H+), encoded by HJDMNIBI_03772 or HJDMNIBI_04549.
- ATP(4-) [cytosol] + cobalt(2+) [cytosol] + H2O [cytosol] => ADP(3-) [cytosol] + cobalt(2+) [periplasm] + hydron [cytosol] + phosphate [cytosol]. Cobalt (Co+2) ABC transporter (periplasm), encoded by HJDMNIBI_04186.
- calcium(2+) [cytosol] + hydron [periplasm] => calcium(2+) [periplasm] + hydron [cytosol]. calcium (Ca+2) transport out via proton antiport (periplasm), encoded by HJDMNIBI_01871.
- hydron [periplasm] + nickel(2+) [cytosol] => hydron [cytosol] + nickel(2+) [periplasm]. nickle (Ni+2) transport out via proton antiport (periplasm), encoded by HJDMNIBI_00033 or HJDMNIBI_01215.
- ATP(4-) [cytosol] + H2O [cytosol] + nickel(2+) [periplasm] => ADP(3-) [cytosol] + hydron [cytosol] + nickel(2+) [cytosol] + phosphate [cytosol]. nickel transport via ABC system (uptake, periplasm) (EC 3.6.3.24), encoded by (HJDMNIBI_04197 and HJDMNIBI_04193 and HJDMNIBI_04196 and HJDMNIBI_04194 and HJDMNIBI_04195) or HJDMNIBI_00373.
- ATP(4-) [cytosol] + H2O [cytosol] + nickel(2+) [cytosol] => ADP(3-) [cytosol] + hydron [cytosol] + nickel(2+) [periplasm] + phosphate [cytosol]. Nickle (Ni+2) ABC transporter (periplasm) (EC 3.6.3.24), encoded by HJDMNIBI_04186.
- nickel(2+) [periplasm] => nickel(2+) [cytosol]. nickel (+2) transport in via permease (no H+), encoded by HJDMNIBI_04549.
- hydron [periplasm] + manganese(2+) [cytosol] => hydron [cytosol] + manganese(2+) [periplasm]. manganese (Mn+2) transport out via proton antiport (periplasm), encoded by HJDMNIBI_00033 or HJDMNIBI_01215.
- manganese(2+) [periplasm] => manganese(2+) [cytosol]. manganese transport in via permease (no H+), encoded by HJDMNIBI_03772.
- hydron [periplasm] + phosphate [periplasm] => hydron [cytosol] + phosphate [cytosol]. phosphate reversible transport via symport (periplasm), encoded by HJDMNIBI_04210 or HJDMNIBI_03723.
- nitrite [cytosol] + nitrate [periplasm] => nitrite [periplasm] + nitrate [cytosol]. nitrate transport in via nitrite antiport (periplasm), encoded by HJDMNIBI_01879 or HJDMNIBI_02101.
- enterobactin + 3 H2O => 3 N-(2,3-dihydroxybenzoyl)-L-serinate + 3 hydron in the cytosol. Enterochelin Esterase (EC 3.1.1), encoded by HJDMNIBI_01053.
- ATP(4-) [cytosol] + copper(1+) [cytosol] + H2O [cytosol] => ADP(3-) [cytosol] + copper(1+) [periplasm] + hydron [cytosol] + phosphate [cytosol]. Copper (Cu +1) ABC transporter (periplasm) (EC 3.6.3.54), encoded by HJDMNIBI_00970.
- ATP(4-) [cytosol] + H2O [cytosol] + mercury(2+) [cytosol] => ADP(3-) [cytosol] + hydron [cytosol] + mercury(2+) [periplasm] + phosphate [cytosol]. Mercury (Hg+2) ABC transporter (periplasm), encoded by HJDMNIBI_04186.
- silver(1+) [cytosol] + hydron [extracellular space] => silver(1+) [extracellular space] + hydron [cytosol]. silver transport out via proton antiport, encoded by HJDMNIBI_01038 and HJDMNIBI_01040 and HJDMNIBI_01039 and HJDMNIBI_01041.
- ammonium [periplasm] <=> ammonium [cytosol]. ammonia reversible transport (periplasm), encoded by HJDMNIBI_00938.
- ATP(4-) [cytosol] + H2O [cytosol] + phosphate [periplasm] => ADP(3-) [cytosol] + hydron [cytosol] + 2 phosphate [cytosol]. phosphate transport via ABC system (uptake, periplasm) (EC 3.6.3.27), encoded by HJDMNIBI_04462 and HJDMNIBI_04464 and HJDMNIBI_04465 and HJDMNIBI_04463.
- ATP(4-) [cytosol] + H2O [cytosol] + tungstate [periplasm] => ADP(3-) [cytosol] + hydron [cytosol] + phosphate [cytosol] + tungstate [cytosol]. tungstate transport via ABC system (periplasm) (EC 3.6.3.55), encoded by HJDMNIBI_01227 and HJDMNIBI_01228 and HJDMNIBI_01226.
- ATP(4-) [cytosol] + H2O [cytosol] + molybdate [periplasm] => ADP(3-) [cytosol] + hydron [cytosol] + molybdate [cytosol] + phosphate [cytosol]. molybdate transport via ABC system (periplasm) (EC 3.6.3.29), encoded by (HJDMNIBI_01227 and HJDMNIBI_01228 and HJDMNIBI_01226) or (HJDMNIBI_03124 and HJDMNIBI_03125 and HJDMNIBI_03126 and HJDMNIBI_00036) or (HJDMNIBI_03127 and HJDMNIBI_03124 and HJDMNIBI_03125 and HJDMNIBI_03126).
- ATP(4-) [cytosol] + H2O [cytosol] + magnesium(2+) [periplasm] => ADP(3-) [cytosol] + hydron [cytosol] + magnesium(2+) [cytosol] + phosphate [cytosol]. Magnesium (Mg+2) ABC transporter (ubtake, periplasm) (EC 3.6.3.2), encoded by HJDMNIBI_00373.
- magnesium(2+) [periplasm] => magnesium(2+) [cytosol]. magnesium (+2) transport in via diffusion, encoded by HJDMNIBI_04549.
- ATP(4-) [cytosol] + H2O [cytosol] + selenate [periplasm] => ADP(3-) [cytosol] + hydron [cytosol] + phosphate [cytosol] + selenate [cytosol]. selenatenate transport via ABC system (periplasm), encoded by (HJDMNIBI_03125 and HJDMNIBI_03124 and HJDMNIBI_03127 and HJDMNIBI_03126) or (HJDMNIBI_03125 and HJDMNIBI_03124 and HJDMNIBI_00036 and HJDMNIBI_03126).
- menaquinol-8 + selenate => H2O + menaquinone-8 + selenite(2-) in the cytosol. selenate reductase, encoded by HJDMNIBI_02254.
- chloride [periplasm] => chloride [cytosol]. chloride ion transport in via diffusion (periplasm), encoded by HJDMNIBI_02259.
- phosphate [cytosol] => phosphate [periplasm]. phosphate export via facillated diffusion (periplasm), encoded by HJDMNIBI_00139.
- acetyl-CoA(4-) + (aminomethyl)phosphonate(1-) => (acetamidomethyl)phosphonate(1-) + coenzyme A(4-) in the cytosol. aminoalkylphosphonate N-acetyltransferase, encoded by HJDMNIBI_00217.
- ATP(4-) [cytosol] + H2O [cytosol] + selenite(2-) [periplasm] => ADP(3-) [cytosol] + hydron [cytosol] + phosphate [cytosol] + selenite(2-) [cytosol]. selenite ABC transporter (periplasm), encoded by (HJDMNIBI_03125 and HJDMNIBI_03124 and HJDMNIBI_03127 and HJDMNIBI_03126) or (HJDMNIBI_03125 and HJDMNIBI_03124 and HJDMNIBI_00036 and HJDMNIBI_03126).
- dioxygen [periplasm] <=> dioxygen [cytosol]. o2 transport via diffusion (periplasm), spontaneous (no gene).
- hydrogen sulfide + 2 dioxygen => 2 hydron + sulfate in the cytosol. Hydrogen sulfide oxidation, no gene assigned.
- nitric oxide [periplasm] <=> nitric oxide [cytosol]. NO transport (diffusion), spontaneous (no gene).
- dinitrogen oxide [periplasm] <=> dinitrogen oxide [cytosol]. nitrious oxide transport (diffusion), spontaneous (no gene).
- sulfur dioxide [periplasm] <=> sulfur dioxide [cytosol]. SO2 transport via diffusion (periplasm), spontaneous (no gene).